A KEGG organism pathway
Organism: Bacillus amyloliquefaciens CC178 (Prokaryotes > Bacteria > Bacilli > Bacillus)
The steps and any description are KEGG's general ones. This genome's genes are matched to them by orthology.
Only part of this genome's gene assignments is listed here.

[Reactions]
* Catechol => 2-Hydroxymuconate semialdehyde. Catechol + Oxygen <=> 2-Hydroxymuconate semialdehyde (R00816, EC 1.13.11.2). Catalysed by catechol 2,3-dioxygenase: U471_08290.
* 2-Hydroxymuconate <=> gamma-Oxalocrotonate (R03966, EC 5.3.2.6). Catalysed by 4-oxalocrotonate tautomerase: U471_36100.
* 3-Oxoadipyl-CoA => Succinyl-CoA + Acetyl-CoA. Succinyl-CoA + Acetyl-CoA <=> CoA + 3-Oxoadipyl-CoA (R00829, EC 2.3.1.16). Catalysed by acetyl-CoA acyltransferase: U471_31010.
* 2-Carboxy-2,5-dihydro-5-oxofuran-2-acetate <=> 2-Oxo-2,3-dihydrofuran-5-acetate. 2-Carboxy-2,5-dihydro-5-oxofuran-2-acetate <=> 2-Oxo-2,3-dihydrofuran-5-acetate + CO2 (R03470, EC 4.1.1.44). Catalysed by 4-carboxymuconolactone decarboxylase: U471_31900.
* 3-Hydroxypimeloyl-CoA => 3-Oxopimeloyl-CoA. 3-Hydroxypimeloyl-CoA + NAD+ <=> 3-Oxopimeloyl-CoA + NADH + H+ (R05305, EC 1.1.1.35). Catalysed by 3-hydroxyacyl-CoA dehydrogenase: U471_31020.
* 3-Oxopimeloyl-CoA => Glutaryl-CoA. 3-Oxopimeloyl-CoA + CoA <=> Glutaryl-CoA + Acetyl-CoA (R05586, EC 2.3.1.16). Catalysed by acetyl-CoA acyltransferase: U471_31010.
* Crotonoyl-CoA => (S)-3-Hydroxybutanoyl-CoA. (S)-3-Hydroxybutanoyl-CoA <=> Crotonoyl-CoA + H2O (R03026, EC 4.2.1.17). Catalysed by enoyl-CoA hydratase: U471_26580.
* (S)-3-Hydroxybutanoyl-CoA => Acetoacetyl-CoA. (S)-3-Hydroxybutanoyl-CoA + NADP+ <=> Acetoacetyl-CoA + NADPH + H+ (R01976, EC 1.1.1.157). Catalysed by 3-hydroxybutyryl-CoA dehydrogenase: U471_23190.
* Acetoacetyl-CoA => Acetyl-CoA. 2 Acetyl-CoA <=> CoA + Acetoacetyl-CoA (R00238, EC 2.3.1.16, 2.3.1.9). Catalysed by acetyl-CoA C-acetyltransferase: U471_23200; acetyl-CoA acyltransferase: U471_31010.
* 3-Sulfocatechol => 2-Hydroxymuconate. 3-Sulfocatechol + Oxygen + H2O <=> 2-Hydroxymuconate + Sulfite (R07795, EC 1.13.11.2). Catalysed by catechol 2,3-dioxygenase: U471_08290.

The pathway described above: Benzoate degradation - Bacillus amyloliquefaciens CC178
KEGG pathway bamc00362
Class: Metabolism > Xenobiotics biodegradation and metabolism
